Metabolic pathways - Vibrio cholerae O1 2012EL-2176 (part 5 of 8)
KEGG pathway vcq01100
Organism: Vibrio cholerae O1 2012EL-2176 (Prokaryotes > Bacteria > other Gammaproteobacteria > Vibrio)
The steps and any description are KEGG's general ones. This genome's genes are matched to them by orthology.

## Isoleucine biosynthesis, pyruvate => 2-oxobutanoate (module M00535, partly present)
Step 2: (R)-2-Methylmalate <=> 2-Methylmaleate. (R)-2-Methylmalate <=> 2-Methylmaleate + H2O (R03896, EC 4.2.1.35). Catalysed by 3-isopropylmalate/(R)-2-methylmalate dehydratase large subunit: EN18_15485; 3-isopropylmalate/(R)-2-methylmalate dehydratase small subunit: leuD.
Step 3: 2-Methylmaleate <=> D-erythro-3-Methylmalate. 2-Methylmaleate + H2O <=> D-erythro-3-Methylmalate (R03898, EC 4.2.1.35). Catalysed by 3-isopropylmalate/(R)-2-methylmalate dehydratase large subunit: EN18_15485; 3-isopropylmalate/(R)-2-methylmalate dehydratase small subunit: leuD.
Step 4: D-erythro-3-Methylmalate <=> 2-Oxobutanoate. 2-Oxobutanoate + CO2 + NADH + H+ <=> D-erythro-3-Methylmalate + NAD+ (R00994, EC 1.1.1.85). Catalysed by 3-isopropylmalate dehydrogenase: EN18_15480.

## Cysteine biosynthesis, methionine => cysteine (module M00609, partly present)
Step 1: L-Methionine <=> S-Adenosyl-L-methionine. Orthophosphate + Diphosphate + S-Adenosyl-L-methionine <=> ATP + L-Methionine + H2O (R00177, EC 2.5.1.6). Catalysed by S-adenosylmethionine synthetase: EN18_19395.
Step 2: S-Adenosyl-L-methionine <=> S-Adenosyl-L-homocysteine. Reaction R10404. No gene is listed for this step.
Step 3: S-Adenosyl-L-homocysteine <=> S-Ribosyl-L-homocysteine. S-Adenosyl-L-homocysteine + H2O <=> S-Ribosyl-L-homocysteine + Adenine (R00194, EC 3.2.2.9). Catalysed by adenosylhomocysteine nucleosidase: EN18_14935.
Step 4: S-Ribosyl-L-homocysteine <=> L-Homocysteine. S-Ribosyl-L-homocysteine <=> (S)-4,5-Dihydroxypentane-2,3-dione + L-Homocysteine (R01291, EC 4.4.1.21). Catalysed by S-ribosylhomocysteine lyase: EN18_19785.
Step 5: L-Homocysteine <=> L-Cystathionine. Reaction R10305. No gene is listed for this step.
Step 6: L-Cystathionine <=> L-Cysteine. Reaction R01001. No gene is listed for this step.

## Arginine succinyltransferase pathway, arginine => glutamate (module M00879, partly present)
Step 1: L-Arginine <=> N2-Succinyl-L-arginine. Succinyl-CoA + L-Arginine <=> CoA + N2-Succinyl-L-arginine (R00832, EC 2.3.1.109). Catalysed by arginine N-succinyltransferase: EN18_16115.
Step 2: N2-Succinyl-L-arginine <=> N2-Succinyl-L-ornithine. Reaction R04189. No gene is listed for this step.
Step 3: N2-Succinyl-L-ornithine <=> N-Succinyl-L-glutamate 5-semialdehyde. Reaction R04217. No gene is listed for this step.
Step 4: N-Succinyl-L-glutamate 5-semialdehyde <=> N-Succinyl-L-glutamate. N-Succinyl-L-glutamate 5-semialdehyde + NAD+ + H2O <=> N-Succinyl-L-glutamate + NADH + H+ (R05049, EC 1.2.1.71). Catalysed by succinylglutamic semialdehyde dehydrogenase: astD (EN18_16110).
Step 5: N-Succinyl-L-glutamate <=> L-Glutamate. N-Succinyl-L-glutamate + H2O <=> L-Glutamate + Succinate (R00411, EC 3.5.1.96). Catalysed by succinylglutamate desuccinylase: EN18_09510.

## Thiamine salvage pathway, HMP/HET => TMP (module M00899, partly present)
Step 1: 5-(2-Hydroxyethyl)-4-methylthiazole <=> 4-Methyl-5-(2-phosphooxyethyl)thiazole. Reaction R04448. No gene is listed for this step.
Step 2: New starting compound: 4-Amino-5-hydroxymethyl-2-methylpyrimidine <=> 4-Amino-2-methyl-5-(phosphooxymethyl)pyrimidine. ATP + 4-Amino-5-hydroxymethyl-2-methylpyrimidine <=> ADP + 4-Amino-2-methyl-5-(phosphooxymethyl)pyrimidine (R03471, EC 2.7.1.49). Catalysed by hydroxymethylpyrimidine/phosphomethylpyrimidine kinase: EN18_09765.
Step 3: 4-Amino-2-methyl-5-(phosphooxymethyl)pyrimidine <=> 4-Amino-5-hydroxymethyl-2-methylpyrimidine diphosphate. Reaction R04509 (EN18_09765), as in step 7 of module M00127.
Step 4: 4-Amino-5-hydroxymethyl-2-methylpyrimidine diphosphate + 4-Methyl-5-(2-phosphooxyethyl)thiazole <=> Thiamin monophosphate. 4-Amino-5-hydroxymethyl-2-methylpyrimidine diphosphate + 4-Methyl-5-(2-phosphooxyethyl)thiazole <=> Diphosphate + Thiamin monophosphate (R03223, EC 2.5.1.3). Catalysed by thiamine-phosphate pyrophosphorylase: EN18_17220.

## C10-C20 isoprenoid biosynthesis, bacteria (module M00364, partly present)
Step 1: Dimethylallyl diphosphate + Isopentenyl diphosphate <=> Geranyl diphosphate. Dimethylallyl diphosphate + Isopentenyl diphosphate <=> Diphosphate + Geranyl diphosphate (R01658, EC 2.5.1.1). Catalysed by farnesyl diphosphate synthase: EN18_07795.
Step 2: Geranyl diphosphate + Isopentenyl diphosphate <=> trans,trans-Farnesyl diphosphate. Geranyl diphosphate + Isopentenyl diphosphate <=> Diphosphate + trans,trans-Farnesyl diphosphate (R02003, EC 2.5.1.10). Catalysed by farnesyl diphosphate synthase: EN18_07795.
Step 3: trans,trans-Farnesyl diphosphate + Isopentenyl diphosphate <=> Geranylgeranyl diphosphate. Reaction R02061. No gene is listed for this step.

## Polyamine biosynthesis, arginine => agmatine => putrescine => spermidine (module M00133, partly present)
Step 1: L-Arginine <=> Agmatine. L-Arginine <=> Agmatine + CO2 (R00566, EC 4.1.1.19). Catalysed by arginine decarboxylase: EN18_02410.
Step 2: Agmatine <=> Putrescine. Agmatine + H2O <=> Putrescine + Urea (R01157, EC 3.5.3.11). Catalysed by agmatinase: EN18_02405.
Step 3: New starting compound: S-Adenosyl-L-methionine <=> S-Adenosylmethioninamine. Reaction R00178. No gene is listed for this step.
Step 4: S-Adenosylmethioninamine + Putrescine <=> Spermidine. Reaction R01920. No gene is listed for this step.

## Acylglycerol degradation (module M00098, partly present)
Step 1: Triacylglycerol <=> 1,2-Diacyl-sn-glycerol. Triacylglycerol + H2O <=> 1,2-Diacyl-sn-glycerol + Fatty acid (R02250, EC 3.1.1.3). Catalysed by triacylglycerol lipase: EN18_04770.
Step 2: 1,2-Diacyl-sn-glycerol <=> 1-Acylglycerol. 1,2-Diacyl-sn-glycerol + H2O <=> 1-Acylglycerol + Fatty acid (R02687, EC 3.1.1.3). Catalysed by triacylglycerol lipase: EN18_04770.
Step 3: 1-Acylglycerol <=> Glycerol. Reaction R01351. No gene is listed for this step.

## Dissimilatory nitrate reduction, nitrate => ammonia (module M00530, partly present)
Step 1: Nitrate <=> Nitrite. Nitrite + Acceptor + H2O <=> Nitrate + Reduced acceptor (R00798, EC 1.7.99.-). Catalysed by nitrate reductase (cytochrome): EN18_01755; nitrate reductase (cytochrome), electron transfer subunit: EN18_01760. Alternatively: 2 Ferrocytochrome + Nitrate <=> 2 Ferricytochrome + Nitrite + H2O (R03071, EC 1.9.6.1). Catalysed by nitrate reductase (cytochrome): EN18_01755.
Step 2: Nitrite <=> Ammonia. Reaction R00787 or R05712. No gene is listed for this step.

## Guanine ribonucleotide degradation, GMP => Urate (module M00959, partly present)
Step 1: GMP <=> Guanosine. GMP + H2O <=> Guanosine + Orthophosphate (R01227, EC 3.1.3.5). Catalysed by 5'-nucleotidase: EN18_01145; 5'/3'-nucleotidase: EN18_19625; 5'-nucleotidase / UDP-sugar diphosphatase: ushA.
Step 2: Guanosine <=> Guanine. Guanosine + Orthophosphate <=> Guanine + alpha-D-Ribose 1-phosphate (R02147, EC 2.4.2.1). Catalysed by purine-nucleoside phosphorylase: deoD; purine-nucleoside/S-methyl-5'-thioadenosine phosphorylase / adenosine deaminase: EN18_06945; purine/pyrimidine-nucleoside phosphorylase: EN18_03110.
Step 3: Guanine <=> Xanthine. Reaction R01676. No gene is listed for this step.
Step 4: Xanthine <=> Urate. Reaction R02103 or R02107. No gene is listed for this step.

## GDP-DDmanHep biosynthesis, sedoheptulose-7P => GDP-DDmanHep (module M01028, partly present)
Step 1: Sedoheptulose 7-phosphate <=> D-glycero-alpha-D-manno-Heptose 7-phosphate (R09769, EC 5.3.1.28). Catalysed by D-sedoheptulose 7-phosphate isomerase: gmhA.
Step 2: D-glycero-alpha-D-manno-Heptose 7-phosphate <=> D-glycero-alpha-D-manno-Heptose 1,7-bisphosphate. Reaction R09770. No gene is listed for this step.
Step 3: D-glycero-alpha-D-manno-Heptose 1,7-bisphosphate <=> D-glycero-alpha-D-manno-Heptose 1-phosphate. D-glycero-alpha-D-manno-Heptose 1,7-bisphosphate + H2O <=> D-glycero-alpha-D-manno-Heptose 1-phosphate + Orthophosphate (R09771, EC 3.1.3.83). Catalysed by D-glycero-D-manno-heptose 1,7-bisphosphate phosphatase: EN18_07885.
Step 4: D-glycero-alpha-D-manno-Heptose 1-phosphate <=> GDP-D-glycero-alpha-D-manno-heptose. Reaction R09772. No gene is listed for this step.

## Further reactions
3-Hydroxypropionyl-CoA <=> Propenoyl-CoA. 3-Hydroxypropionyl-CoA <=> Propenoyl-CoA + H2O (R03045, EC 4.2.1.17). Catalysed by 3-hydroxyacyl-CoA dehydrogenase / enoyl-CoA hydratase / 3-hydroxybutyryl-CoA epimerase: fadJ; 3-hydroxyacyl-CoA dehydrogenase / enoyl-CoA hydratase / 3-hydroxybutyryl-CoA epimerase / enoyl-CoA isomerase: fadB.
Propenoyl-CoA <=> Propanoyl-CoA. Propanoyl-CoA + NADP+ <=> Propenoyl-CoA + NADPH + H+ (R00919, EC 1.3.1.-). Catalysed by acrylyl-CoA reductase (NADPH): EN18_17425.
Acetaldehyde <=> Acetyl-CoA. Acetaldehyde + CoA + NAD+ <=> Acetyl-CoA + NADH + H+ (R00228, EC 1.2.1.10). Catalysed by acetaldehyde dehydrogenase / alcohol dehydrogenase: EN18_13265.
3-Oxo-OPC8-CoA <=> OPC6-CoA. OPC6-CoA + Acetyl-CoA <=> CoA + 3-Oxo-OPC8-CoA (R07891, EC 2.3.1.16). Catalysed by acetyl-CoA acyltransferase: EN18_08565, fadA.
3-Oxo-OPC6-CoA <=> OPC4-CoA. OPC4-CoA + Acetyl-CoA <=> CoA + 3-Oxo-OPC6-CoA (R07895, EC 2.3.1.16). Catalysed by acetyl-CoA acyltransferase: EN18_08565, fadA.
3-Oxo-OPC4-CoA <=> (+)-7-Isojasmonic acid CoA. (+)-7-Isojasmonic acid CoA + Acetyl-CoA <=> CoA + 3-Oxo-OPC4-CoA (R07899, EC 2.3.1.16). Catalysed by acetyl-CoA acyltransferase: EN18_08565, fadA.
Acetoacetyl-CoA <=> (R)-3-Hydroxybutanoyl-CoA. (R)-3-Hydroxybutanoyl-CoA + NADP+ <=> Acetoacetyl-CoA + NADPH + H+ (R01977, EC 1.1.1.36). Catalysed by acetoacetyl-CoA reductase: EN18_01825.
2-Oxoglutarate <=> L-Glutamate. L-Glutamate + NADP+ + H2O <=> 2-Oxoglutarate + Ammonia + NADPH + H+ (R00248, EC 1.4.1.13). Catalysed by glutamate synthase (NADPH) large chain: EN18_14910, gltB (EN18_14920); glutamate synthase (NADPH) small chain: gltD (EN18_14915), EN18_14925.
5'-Methylthioadenosine <=> 5-Methylthio-D-ribose. 5'-Methylthioadenosine + H2O <=> Adenine + 5-Methylthio-D-ribose (R01401, EC 3.2.2.9). Catalysed by adenosylhomocysteine nucleosidase: EN18_14935.
5'-Methylthioadenosine <=> S-Methyl-5-thio-D-ribose 1-phosphate. 5'-Methylthioadenosine + Orthophosphate <=> Adenine + S-Methyl-5-thio-D-ribose 1-phosphate (R01402, EC 2.4.2.28). Catalysed by purine-nucleoside/S-methyl-5'-thioadenosine phosphorylase / adenosine deaminase: EN18_06945.
4-Methylthio-2-oxobutanoic acid <=> L-Methionine. 4-Methylthio-2-oxobutanoic acid + L-Glutamate <=> L-Methionine + 2-Oxoglutarate (R07396, EC 2.6.1.57). Catalysed by aromatic-amino-acid transaminase: EN18_09750.
(S)-3-Hydroxy-3-methylglutaryl-CoA <=> (R)-Mevalonate. (R)-Mevalonate + CoA + 2 NADP+ <=> (S)-3-Hydroxy-3-methylglutaryl-CoA + 2 NADPH + 2 H+ (R02082, EC 1.1.1.34). Catalysed by hydroxymethylglutaryl-CoA reductase (NADPH): EN18_01965.
trans-Anhydromevalonate 5-phosphate <=> Isopentenyl phosphate. trans-Anhydromevalonate 5-phosphate <=> Isopentenyl phosphate + CO2 (R12895, EC 4.1.1.126). Catalysed by flavin prenyltransferase: EN18_15750.
5-Oxopentanoate <=> Glutarate. 5-Oxopentanoate + NAD+ + H2O <=> Glutarate + NADH + H+ (R02401, EC 1.2.1.20). Catalysed by succinate-semialdehyde dehydrogenase / glutarate-semialdehyde dehydrogenase: gabD (EN18_11885).
(S)-2-Hydroxyglutarate <=> 2-Oxoglutarate. (S)-2-Hydroxyglutarate + Quinone <=> 2-Oxoglutarate + Hydroquinone (R12217, EC 1.1.5.13). Catalysed by (S)-2-hydroxyglutarate dehydrogenase: EN18_04445.
L-Lysine <=> D-Lysine (R00460, EC 5.1.1.10). Catalysed by amino-acid racemase: EN18_09845.
(R)-2-Hydroxyglutarate <=> 2-Oxoglutarate (R13036, EC 1.1.-.-). Catalysed by (R)-2-hydroxyglutarate dehydrogenase: EN18_09295.
Hydrogenobyrinate a,c diamide <=> Cob(II)yrinate a,c diamide. Hydrogenobyrinate a,c diamide + Cobalt ion + ATP + H2O <=> Cob(II)yrinate a,c diamide + Orthophosphate + ADP + H+ (R05227, EC 6.6.1.2). Catalysed by cobaltochelatase CobS: EN18_05550, EN18_06575.
Uridine <=> alpha-D-Ribose 1-phosphate. Uridine + Orthophosphate <=> Uracil + alpha-D-Ribose 1-phosphate (R01876, EC 2.4.2.2, 2.4.2.3). Catalysed by uridine phosphorylase: EN18_04390, EN18_08490; purine/pyrimidine-nucleoside phosphorylase: EN18_03110.
UDP-glucose <=> UDP-glucuronate. UDP-glucose + H2O + 2 NAD+ <=> UDP-glucuronate + 2 NADH + 2 H+ (R00286, EC 1.1.1.22). Catalysed by UDPglucose 6-dehydrogenase: EN18_02245.
5-Carboxy-2-pentenoyl-CoA <=> (3S)-3-Hydroxyadipyl-CoA. 5-Carboxy-2-pentenoyl-CoA + H2O <=> (3S)-3-Hydroxyadipyl-CoA (R06942, EC 4.2.1.17). Catalysed by 3-hydroxyacyl-CoA dehydrogenase / enoyl-CoA hydratase / 3-hydroxybutyryl-CoA epimerase: fadJ; 3-hydroxyacyl-CoA dehydrogenase / enoyl-CoA hydratase / 3-hydroxybutyryl-CoA epimerase / enoyl-CoA isomerase: fadB.
(3S)-3-Hydroxyadipyl-CoA <=> 3-Oxoadipyl-CoA. (3S)-3-Hydroxyadipyl-CoA + NAD+ <=> 3-Oxoadipyl-CoA + NADH + H+ (R06941, EC 1.1.1.35). Catalysed by 3-hydroxyacyl-CoA dehydrogenase / enoyl-CoA hydratase / 3-hydroxybutyryl-CoA epimerase: fadJ; 3-hydroxyacyl-CoA dehydrogenase / enoyl-CoA hydratase / 3-hydroxybutyryl-CoA epimerase / enoyl-CoA isomerase: fadB.
3-Oxoadipyl-CoA <=> Succinyl-CoA. Succinyl-CoA + Acetyl-CoA <=> CoA + 3-Oxoadipyl-CoA (R00829, EC 2.3.1.16). Catalysed by acetyl-CoA acyltransferase: EN18_08565, fadA.
Coproporphyrin III <=> Fe-coproporphyrin III. Fe-coproporphyrin III + 2 H+ <=> Coproporphyrin III + Fe2+ (R11329, EC 4.99.1.9). Catalysed by protoporphyrin/coproporphyrin ferrochelatase: EN18_08270.
L-Leucine <=> 4-Methyl-2-oxopentanoate. L-Leucine + 2-Oxoglutarate <=> 4-Methyl-2-oxopentanoate + L-Glutamate (R01090, EC 2.6.1.42). Catalysed by branched-chain amino acid aminotransferase: EN18_17410.
Oxaloacetate <=> L-Aspartate. L-Aspartate + 2-Oxoglutarate <=> Oxaloacetate + L-Glutamate (R00355, EC 2.6.1.1). Catalysed by aspartate aminotransferase: EN18_00995.
Pyruvate <=> L-Alanine. L-Alanine + 2-Oxoglutarate <=> Pyruvate + L-Glutamate (R00258, EC 2.6.1.2). Catalysed by alanine-synthesizing transaminase: EN18_12990.
N-Acetyl-L-citrulline <=> L-Citrulline. N-Acetyl-L-citrulline + H2O <=> Acetate + L-Citrulline (R09107, EC 3.5.1.16). Catalysed by acetylornithine deacetylase: EN18_16250.
Anthraniloyl-CoA <=> 2-Methylquinolin-4-ol. Anthraniloyl-CoA + 2 Malonyl-CoA <=> 2-Methylquinolin-4-ol + 3 CO2 + 3 CoA (R12049, EC 2.3.1.-). Catalysed by acyl carrier protein: EN18_13200, EN18_18135.
Indoleglycerol phosphate <=> Indole. Indoleglycerol phosphate <=> Indole + D-Glyceraldehyde 3-phosphate (R02340, EC 4.2.1.20). Catalysed by tryptophan synthase alpha chain: EN18_09160; tryptophan synthase beta chain: EN18_09165.
Acetate <=> Acetyl-CoA. ATP + Acetate + CoA <=> AMP + Diphosphate + Acetyl-CoA (R00235, EC 6.2.1.1). Catalysed by acetyl-CoA synthetase: EN18_18355.
5,10-Methylenetetrahydrofolate <=> 5-Methyltetrahydrofolate. 5-Methyltetrahydrofolate + NAD+ <=> 5,10-Methylenetetrahydrofolate + NADH + H+ (R07168, EC 1.5.1.54). Catalysed by methylenetetrahydrofolate reductase (NADH): metF (EN18_16430).
L-Lysine <=> Cadaverine. L-Lysine <=> Cadaverine + CO2 (R00462, EC 4.1.1.18). Catalysed by lysine decarboxylase: EN18_18275.
Thiamin monophosphate <=> Thiamine. Thiamin monophosphate + H2O <=> Thiamine + Orthophosphate (R02135, EC 3.1.3.100). Catalysed by ribosome biogenesis GTPase / thiamine phosphate phosphatase: EN18_18590.
Starch <=> Maltodextrin. Starch + n H2O <=> (n+1) Maltodextrin (R11261, EC 3.2.1.68). Catalysed by isoamylase: EN18_03385.
L-Threonine <=> 2-Oxobutanoate. L-Threonine <=> 2-Oxobutanoate + Ammonia (R00996, EC 4.3.1.19). Catalysed by threonine dehydratase: EN18_17420.
(Gal)1 (GlcNAc)2 (S)1 <=> (Gal)1 (GlcNAc)1 (S)1. G13074 + H2O <=> G01391 + N-Acetyl-D-glucosamine (R07809, EC 3.2.1.52). Catalysed by hexosaminidase: EN18_06015, EN18_14195.
(Gal)1 (GlcNAc)2 (S)2 <=> (Gal)1 (GlcNAc)1 (S)1. G13073 + H2O <=> G01391 + N-Acetyl-D-glucosamine 6-sulfate (R07810, EC 3.2.1.52). Catalysed by hexosaminidase: EN18_06015, EN18_14195.
7,8-Dihydroneopterin 3'-triphosphate <=> 6-Pyruvoyltetrahydropterin. 7,8-Dihydroneopterin 3'-triphosphate <=> 6-Pyruvoyltetrahydropterin + Triphosphate (R04286, EC 4.2.3.12). Catalysed by 6-pyruvoyltetrahydropterin/6-carboxytetrahydropterin synthase: EN18_09780.
N-Acetyl-D-mannosamine <=> N-Acetyl-D-mannosamine 6-phosphate. ATP + N-Acetyl-D-mannosamine <=> ADP + N-Acetyl-D-mannosamine 6-phosphate (R02705, EC 2.7.1.60). Catalysed by N-acylmannosamine kinase: EN18_12055.
Ammonia <=> L-Glutamine. ATP + L-Glutamate + Ammonia <=> ADP + Orthophosphate + L-Glutamine (R00253, EC 6.3.1.2). Catalysed by glutamine synthetase: glnA (EN18_16725).
(2R)-3-Sulfolactate <=> 3-Sulfopyruvate. (2R)-3-Sulfolactate + NAD+ <=> 3-Sulfopyruvate + NADH + H+ (R07136, EC 1.1.1.37). Catalysed by malate dehydrogenase: EN18_19150.
O-Phospho-L-homoserine <=> L-Threonine. O-Phospho-L-homoserine + H2O <=> L-Threonine + Orthophosphate (R01466, EC 4.2.3.1). Catalysed by threonine synthase: EN18_14860.
Reduced FMN <=> FMN. Reduced FMN + NAD+ <=> FMN + NADH + H+ (R05705, EC 1.5.1.41). Catalysed by NAD(P)H-flavin reductase: fre (EN18_18415).
5-Carboxymethyl-2-hydroxymuconate <=> 5-Carboxy-2-oxohept-3-enedioate (R04379, EC 5.3.3.10). Catalysed by 5-carboxymethyl-2-hydroxymuconate isomerase: EN18_16350.
1-Dephospho-KDO2-lipid A <=> 1-PEtN-KDO2-lipid A. Phosphatidylethanolamine + 1-Dephospho-KDO2-lipid A <=> Diacylglycerol + 1-PEtN-KDO2-lipid A (R12202, EC 2.7.8.43). Catalysed by lipid A ethanolaminephosphotransferase: EN18_03735.
4'-Dephosphorylated 1-PEtN-KDO-lipid A <=> H. pylori KDO-lipid A. 4'-Dephosphorylated 1-PEtN-KDO-lipid A + H2O <=> H. pylori KDO-lipid A + (R)-3-(Tetradecanoyloxy)hexadecanoic acid (R12204, EC 3.1.1.-). Catalysed by lipid A 3-O-deacylase: EN18_12465.
L-Serine <=> Pyruvate. L-Serine <=> Pyruvate + Ammonia (R00220, EC 4.3.1.17, 4.3.1.19). Catalysed by L-serine dehydratase: EN18_01710, EN18_09785; threonine dehydratase: EN18_17420.
8-Amino-7-(carboxyamino)nonanoate <=> Dethiobiotin. 8-Amino-7-(carboxyamino)nonanoate + ATP <=> Dethiobiotin + ADP + Orthophosphate (R12934, EC 6.3.3.3). Catalysed by dethiobiotin synthetase: bioD.
S-Adenosyl-L-methionine <=> S-Adenosyl-L-homocysteine. S-Adenosyl-L-methionine + DNA cytosine <=> S-Adenosyl-L-homocysteine + 5-Methylcytosine in DNA (R04858, EC 2.1.1.37). Catalysed by DNA (cytosine-5)-methyltransferase 1: EN18_04675, EN18_05340, EN18_05645.
1D-myo-Inositol 3-phosphate <=> myo-Inositol. 1D-myo-Inositol 3-phosphate + H2O <=> myo-Inositol + Orthophosphate (R01187, EC 3.1.3.25). Catalysed by myo-inositol-1(or 4)-monophosphatase: EN18_07110.
(S)-Malate <=> Pyruvate + CO2. (S)-Malate + NADP+ <=> Pyruvate + CO2 + NADPH + H+ (R00216, EC 1.1.1.40). Catalysed by malate dehydrogenase (oxaloacetate-decarboxylating)(NADP+): EN18_16405.
sn-Glycerol 3-phosphate <=> 1-Acyl-sn-glycerol 3-phosphate. sn-Glycerol 3-phosphate + Acyl-CoA <=> 1-Acyl-sn-glycerol 3-phosphate + CoA (R00851, EC 2.3.1.15). Catalysed by glycerol-3-phosphate O-acyltransferase: EN18_17070.
1-Acyl-sn-glycerol 3-phosphate <=> Phosphatidate. Phosphatidate + CoA <=> 1-Acyl-sn-glycerol 3-phosphate + Acyl-CoA (R02241, EC 2.3.1.51). Catalysed by 1-acyl-sn-glycerol-3-phosphate acyltransferase: EN18_15625.
(S)-1-Pyrroline-5-carboxylate <=> L-Proline. L-Proline + NAD+ <=> (S)-1-Pyrroline-5-carboxylate + NADH + H+ (R01248, EC 1.5.1.2). Catalysed by pyrroline-5-carboxylate reductase: EN18_19335.
1,6-Anhydro-N-acetyl-beta-muramate <=> N-Acetylmuramic acid 6-phosphate. ATP + 1,6-Anhydro-N-acetyl-beta-muramate + H2O <=> ADP + N-Acetylmuramic acid 6-phosphate (R12755, EC 2.7.1.170). Catalysed by anhydro-N-acetylmuramic acid kinase: EN18_06860.
dTDP-4-amino-4,6-dideoxy-D-glucose <=> dTDP-4-acetamido-4,6-dideoxy-D-glucose. Acetyl-CoA + dTDP-4-amino-4,6-dideoxy-D-glucose <=> CoA + dTDP-4-acetamido-4,6-dideoxy-D-glucose (R10174, EC 2.3.1.209). Catalysed by dTDP-4-amino-4,6-dideoxy-D-glucose acyltransferase: EN18_18155.
Prephenate <=> 3-(4-Hydroxyphenyl)pyruvate. Prephenate + NAD+ <=> 3-(4-Hydroxyphenyl)pyruvate + CO2 + NADH + H+ (R01728, EC 1.3.1.12). Catalysed by chorismate mutase / prephenate dehydrogenase: tyrA.
Succinate semialdehyde <=> Succinate. Succinate semialdehyde + NAD+ + H2O <=> Succinate + NADH + H+ (R00713, EC 1.2.1.16). Catalysed by succinate-semialdehyde dehydrogenase / glutarate-semialdehyde dehydrogenase: gabD.
Succinate semialdehyde <=> Succinate. Succinate semialdehyde + NADP+ + H2O <=> Succinate + NADPH + H+ (R00714, EC 1.2.1.16, 1.2.1.79). Catalysed by succinate-semialdehyde dehydrogenase / glutarate-semialdehyde dehydrogenase: gabD.
Prephenate <=> L-Arogenate. Oxaloacetate + L-Arogenate <=> L-Aspartate + Prephenate (R01731, EC 2.6.1.57). Catalysed by aromatic-amino-acid transaminase: EN18_09750.
alpha-D-Glucose 6-phosphate <=> D-Glucose 1-phosphate. D-Glucose 1-phosphate <=> alpha-D-Glucose 6-phosphate (R00959, EC 5.4.2.2). Catalysed by phosphoglucomutase: EN18_13570.
L-Ornithine <=> D-Ornithine (R00672, EC 5.1.1.10). Catalysed by amino-acid racemase: EN18_09845.
L-Arogenate <=> L-Phenylalanine. L-Arogenate <=> L-Phenylalanine + H2O + CO2 (R00691, EC 4.2.1.51). Catalysed by chorismate mutase / prephenate dehydratase: pheA.
N-Acetyl-D-glucosamine <=> N-Acetyl-D-glucosamine 6-phosphate. ATP + N-Acetyl-D-glucosamine <=> ADP + N-Acetyl-D-glucosamine 6-phosphate (R01201, EC 2.7.1.59). Catalysed by N-acetylglucosamine kinase: EN18_10855.
L-Ornithine <=> Putrescine. L-Ornithine <=> Putrescine + CO2 (R00670, EC 4.1.1.17). Catalysed by ornithine decarboxylase: EN18_03555.
Hexadecanoic acid <=> Palmitoyl-CoA. ATP + Hexadecanoic acid + CoA <=> AMP + Palmitoyl-CoA + Diphosphate (R01280, EC 6.2.1.3). Catalysed by long-chain-fatty-acid---CoA ligase: EN18_13025, EN18_14765, EN18_15450.
D-Ribose 5-phosphate <=> 5-Phospho-alpha-D-ribose 1-diphosphate. ATP + D-Ribose 5-phosphate <=> AMP + 5-Phospho-alpha-D-ribose 1-diphosphate (R01049, EC 2.7.6.1). Catalysed by ribose-phosphate pyrophosphokinase: EN18_13955.
2-Oxoadipate <=> Glutaryl-CoA. 2-Oxoadipate + CoA + NAD+ <=> Glutaryl-CoA + CO2 + NADH + H+ (R01933, EC 1.2.1.-). Catalysed by dihydrolipoyl dehydrogenase: EN18_15095, EN18_16220; 2-oxoglutarate dehydrogenase E2 component (dihydrolipoamide succinyltransferase): EN18_13525.
Malonyl-[acyl-carrier protein] + Hexadecanoyl-[acp] <=> 3-Oxostearoyl-[acp]. Hexadecanoyl-[acp] + Malonyl-[acyl-carrier protein] <=> 3-Oxostearoyl-[acp] + Acyl-carrier protein + CO2 (R07762, EC 2.3.1.179, 2.3.1.41). Catalysed by 3-oxoacyl-[acyl-carrier-protein] synthase I: EN18_13630; 3-oxoacyl-[acyl-carrier-protein] synthase II: EN18_13195.
3-Oxostearoyl-[acp] <=> (3R)-3-Hydroxyoctadecanoyl-[acyl-carrier protein]. 3-Oxostearoyl-[acp] + NADPH + H+ <=> (3R)-3-Hydroxyoctadecanoyl-[acyl-carrier protein] + NADP+ (R07763, EC 1.1.1.100). Catalysed by 3-oxoacyl-[acyl-carrier protein] reductase: fabG.
(3R)-3-Hydroxyoctadecanoyl-[acyl-carrier protein] <=> (2E)-Octadecenoyl-[acp]. (3R)-3-Hydroxyoctadecanoyl-[acyl-carrier protein] <=> (2E)-Octadecenoyl-[acp] + H2O (R07764, EC 2.3.1.-, 4.2.1.-). Catalysed by 3-hydroxyacyl-[acyl-carrier-protein] dehydratase: EN18_14340.
Octanoic acid <=> [Lipoyl-carrier protein E2]-N6-octanoyl-L-lysine. ATP + Octanoic acid + Lipoyl-carrier protein E2 <=> [Lipoyl-carrier protein E2]-N6-octanoyl-L-lysine + AMP + Diphosphate (R12429, EC 6.3.1.20). Catalysed by lipoate---protein ligase: lplA (EN18_10175).
CoA <=> Acyl-carrier protein. CoA + Apo-[acyl-carrier protein] <=> Adenosine 3',5'-bisphosphate + Acyl-carrier protein (R01625, EC 2.7.8.7). Catalysed by holo-[acyl-carrier protein] synthase: EN18_15325; enterobactin synthetase component D / holo-[acyl-carrier protein] synthase: EN18_07290.
Acyl-carrier protein <=> Pantetheine 4'-phosphate. Acyl-carrier protein + H2O <=> Pantetheine 4'-phosphate + Apo-[acyl-carrier protein] (R01623, EC 3.1.4.14). Catalysed by acyl carrier protein phosphodiesterase: EN18_02200.
Pantetheine 4'-phosphate <=> Dephospho-CoA. Dephospho-CoA + H2O <=> Pantetheine 4'-phosphate + AMP (R03036, EC 3.6.1.9). Catalysed by nucleoside triphosphate diphosphatase: EN18_15290.
Acetoacetyl-CoA <=> Acetoacetate. ATP + Acetoacetate + CoA <=> AMP + Diphosphate + Acetoacetyl-CoA (R01357, EC 6.2.1.16). Catalysed by acetoacetyl-CoA synthetase: EN18_02470.
(S)-3-Hydroxybutanoyl-CoA <=> (R)-3-Hydroxybutanoyl-CoA (R03276, EC 5.1.2.3). Catalysed by 3-hydroxyacyl-CoA dehydrogenase / enoyl-CoA hydratase / 3-hydroxybutyryl-CoA epimerase: fadJ; 3-hydroxyacyl-CoA dehydrogenase / enoyl-CoA hydratase / 3-hydroxybutyryl-CoA epimerase / enoyl-CoA isomerase: fadB.
(R)-3-Hydroxybutanoyl-CoA <=> Poly-beta-hydroxybutyrate. n (R)-3-Hydroxybutanoyl-CoA <=> Poly-beta-hydroxybutyrate + n CoA (R04254, EC 2.3.1.304). Catalysed by poly[(R)-3-hydroxyalkanoate] polymerase subunit PhaC: EN18_01810.
Crotonoyl-CoA <=> Butanoyl-CoA. Butanoyl-CoA + NAD+ <=> Crotonoyl-CoA + NADH + H+ (R01171, EC 1.3.1.44). Catalysed by enoyl-[acyl-carrier protein] reductase / trans-2-enoyl-CoA reductase (NAD+): EN18_02265, EN18_11860.
Propanoyl-CoA <=> Propanoyl phosphate. Propanoyl-CoA + Orthophosphate <=> Propanoyl phosphate + CoA (R00921, EC 2.3.1.8). Catalysed by phosphate acetyltransferase: EN18_08810.
Propanoyl-CoA <=> 2-Methylacetoacetyl-CoA. Propanoyl-CoA + Acetyl-CoA <=> CoA + 2-Methylacetoacetyl-CoA (R00927, EC 2.3.1.16). Catalysed by acetyl-CoA acyltransferase: EN18_08565, fadA.
Fumarate <=> L-Aspartate. L-Aspartate <=> Fumarate + Ammonia (R00490, EC 4.3.1.1). Catalysed by aspartate ammonia-lyase: aspA (EN18_16490).
L-Glutamate <=> L-Glutamine. L-Glutamine + H2O <=> L-Glutamate + Ammonia (R00256, EC 3.5.1.2, 6.3.5.5). Catalysed by glutaminase: EN18_19305; carbamoyl-phosphate synthase large subunit: carB; carbamoyl-phosphate synthase small subunit: EN18_14995.
L-Glutamate <=> D-Glutamate (R00260, EC 5.1.1.3). Catalysed by glutamate racemase: EN18_16790.
2-Oxoglutarate <=> L-Glutamate. 2 L-Glutamate + NADP+ <=> L-Glutamine + 2-Oxoglutarate + NADPH + H+ (R00114, EC 1.4.1.13). Catalysed by glutamate synthase (NADPH) large chain: EN18_14910, gltB; glutamate synthase (NADPH) small chain: gltD, EN18_14925.
L-Glutamate <=> (S)-1-Pyrroline-5-carboxylate. (S)-1-Pyrroline-5-carboxylate + NAD+ + 2 H2O <=> L-Glutamate + NADH + H+ (R00707, EC 1.2.1.88). Catalysed by RHH-type transcriptional regulator, proline utilization regulon repressor / proline dehydrogenase / delta 1-pyrroline-5-carboxylate dehydrogenase: EN18_03590.
2-Oxoglutarate <=> L-Glutamate. L-Glutamate + NAD+ + H2O <=> 2-Oxoglutarate + Ammonia + NADH + H+ (R00243, EC 1.4.1.2). Catalysed by glutamate dehydrogenase: EN18_10660.
(4R)-4-Hydroxy-2-oxoglutarate <=> L-erythro-4-Hydroxyglutamate. L-erythro-4-Hydroxyglutamate + 2-Oxoglutarate <=> (4R)-4-Hydroxy-2-oxoglutarate + L-Glutamate (R05052, EC 2.6.1.1). Catalysed by aspartate aminotransferase: EN18_00995.
L-erythro-4-Hydroxyglutamate <=> L-1-Pyrroline-3-hydroxy-5-carboxylate. L-1-Pyrroline-3-hydroxy-5-carboxylate + NAD+ + 2 H2O <=> L-erythro-4-Hydroxyglutamate + NADH + H+ (R04444, EC 1.2.1.88). Catalysed by RHH-type transcriptional regulator, proline utilization regulon repressor / proline dehydrogenase / delta 1-pyrroline-5-carboxylate dehydrogenase: EN18_03590.
L-erythro-4-Hydroxyglutamate <=> L-1-Pyrroline-3-hydroxy-5-carboxylate. L-1-Pyrroline-3-hydroxy-5-carboxylate + NADP+ + 2 H2O <=> L-erythro-4-Hydroxyglutamate + NADPH + H+ (R04445, EC 1.2.1.88). Catalysed by RHH-type transcriptional regulator, proline utilization regulon repressor / proline dehydrogenase / delta 1-pyrroline-5-carboxylate dehydrogenase: EN18_03590.
L-erythro-4-Hydroxyglutamate <=> L-4-Hydroxyglutamate semialdehyde. L-erythro-4-Hydroxyglutamate + NADH + H+ <=> L-4-Hydroxyglutamate semialdehyde + NAD+ + H2O (R05051, EC 1.2.1.88). Catalysed by RHH-type transcriptional regulator, proline utilization regulon repressor / proline dehydrogenase / delta 1-pyrroline-5-carboxylate dehydrogenase: EN18_03590.
L-Serine + Glyoxylate <=> Glycine + Hydroxypyruvate. L-Serine + Pyruvate <=> Hydroxypyruvate + L-Alanine (R00585, EC 2.6.1.51). Catalysed by alanine-glyoxylate transaminase / serine-glyoxylate transaminase / serine-pyruvate transaminase: EN18_18955.
Pyridoxine <=> Pyridoxine phosphate. Pyridoxine + Orthophosphate <=> Pyridoxine phosphate + H2O (R01911, EC 3.1.3.74). Catalysed by sugar-phosphatase / pyridoxal phosphatase: EN18_16900.
Glycine <=> L-2-Amino-3-oxobutanoic acid. Acetyl-CoA + Glycine <=> CoA + L-2-Amino-3-oxobutanoic acid (R00371, EC 2.3.1.29). Catalysed by glycine C-acetyltransferase: EN18_02720.
Glycine <=> L-Threonine. L-Threonine <=> Glycine + Acetaldehyde (R00751, EC 4.1.2.48). Catalysed by threonine aldolase: EN18_02180.
L-Threonine <=> L-2-Amino-3-oxobutanoic acid. L-Threonine + NAD+ <=> L-2-Amino-3-oxobutanoic acid + NADH + H+ (R01465, EC 1.1.1.103). Catalysed by threonine 3-dehydrogenase: tdh (EN18_02715).
Pyruvate <=> (S)-Lactate. (S)-Lactate + 2 Ferricytochrome c <=> Pyruvate + 2 Ferrocytochrome c + 2 H+ (R00196, EC 1.1.2.3). Catalysed by L-lactate dehydrogenase (cytochrome): lldD (EN18_03180).
Acetate <=> Acetyl adenylate. ATP + Acetate <=> Diphosphate + Acetyl adenylate (R00316, EC 6.2.1.1). Catalysed by acetyl-CoA synthetase: EN18_18355.
Acetyl adenylate <=> Acetyl-CoA. Acetyl adenylate + CoA <=> AMP + Acetyl-CoA (R00236, EC 6.2.1.1). Catalysed by acetyl-CoA synthetase: EN18_18355.
Acetaldehyde <=> Acetate. Acetaldehyde + NADP+ + H2O <=> Acetate + NADPH + H+ (R00711, EC 1.2.1.-). Catalysed by aldehyde dehydrogenase: EN18_07465, EN18_12235.
Acetaldehyde <=> Phosphonoacetaldehyde. Phosphonoacetaldehyde + H2O <=> Acetaldehyde + Orthophosphate (R00747, EC 3.11.1.1). Catalysed by phosphonoacetaldehyde hydrolase: EN18_01435.
(R)-Lactate <=> Methylglyoxal. (R)-Lactate <=> Methylglyoxal + H2O (R09796, EC 4.2.1.130). Catalysed by D-lactate dehydratase / protein deglycase: EN18_02730.
Acetyl phosphate <=> Acetate. Acetyl phosphate + H2O <=> Acetate + Orthophosphate (R00317, EC 3.6.1.7). Catalysed by acylphosphatase: EN18_10040.
Pyruvate <=> Acetyl-CoA. Acetyl-CoA + Formate <=> CoA + Pyruvate (R00212, EC 2.3.1.54). Catalysed by formate C-acetyltransferase: EN18_12460.
Pyruvate <=> (R)-Lactate. (R)-Lactate + Acceptor <=> Pyruvate + Reduced acceptor (R00297, EC 1.1.99.6). Catalysed by D-lactate dehydrogenase: EN18_03185.
Pyruvate <=> (R)-Lactate. (R)-Lactate + NAD+ <=> Pyruvate + NADH + H+ (R00704, EC 1.1.1.28). Catalysed by D-lactate dehydrogenase: EN18_04650.
Pyruvate <=> L-Cysteine. L-Cysteine + H2O <=> Hydrogen sulfide + Pyruvate + Ammonia (R00782, EC 4.4.1.13, 4.4.1.28). Catalysed by cysteine-S-conjugate beta-lyase: EN18_11545; L-cysteine desulfidase: EN18_08640.
L-Cystine <=> Thiocysteine. L-Cystine + H2O <=> Pyruvate + Ammonia + Thiocysteine (R02408, EC 4.4.1.13). Catalysed by cysteine-S-conjugate beta-lyase: EN18_11545.
L-Cysteate <=> 3-Sulfopyruvate. L-Cysteate + 2-Oxoglutarate <=> 3-Sulfopyruvate + L-Glutamate (R02433, EC 2.6.1.1). Catalysed by aspartate aminotransferase: EN18_00995.
D-Alanine <=> D-Alanyl-D-alanine. ATP + 2 D-Alanine <=> ADP + Orthophosphate + D-Alanyl-D-alanine (R01150, EC 6.3.2.4). Catalysed by D-alanine-D-alanine ligase: EN18_01280.
Pyruvate <=> Mercaptopyruvate. Mercaptopyruvate + Thioredoxin <=> Hydrogen sulfide + Pyruvate + Thioredoxin disulfide (R03105, EC 2.8.1.2). Catalysed by thiosulfate/3-mercaptopyruvate sulfurtransferase: EN18_01495.
L-Cysteine <=> D-Cysteine (R00903, EC 5.1.1.10). Catalysed by amino-acid racemase: EN18_09845.
3-Sulfinylpyruvate <=> 3-Sulfino-L-alanine. 3-Sulfino-L-alanine + 2-Oxoglutarate <=> 3-Sulfinylpyruvate + L-Glutamate (R02619, EC 2.6.1.1). Catalysed by aspartate aminotransferase: EN18_00995.
L-Cysteine + [Enzyme]-cysteine <=> [Enzyme]-S-sulfanylcysteine. [Enzyme]-cysteine + L-Cysteine <=> [Enzyme]-S-sulfanylcysteine + L-Alanine (R07460, EC 2.8.1.7). Catalysed by cysteine desulfurase: EN18_07125.
Mercaptopyruvate <=> L-Cysteine. L-Cysteine + 2-Oxoglutarate <=> Mercaptopyruvate + Glutamate (R00896, EC 2.6.1.1). Catalysed by aspartate aminotransferase: EN18_00995.
Methylglyoxal <=> Hydroxyacetone. Methylglyoxal + NADPH + H+ <=> Hydroxyacetone + NADP+ (R02528, EC 1.1.1.-). Catalysed by NADP-dependent alcohol dehydrogenase: EN18_01865.
Phosphoenolpyruvate <=> Pyruvate. Nucleoside triphosphate + Pyruvate <=> NDP + Phosphoenolpyruvate (R02320, EC 2.7.1.40). Catalysed by pyruvate kinase: EN18_01895, EN18_13135, EN18_19465.
Oxaloacetate <=> L-Aspartate. L-Aspartate + H2O + Oxygen <=> Oxaloacetate + Ammonia + Hydrogen peroxide (R00357, EC 1.4.3.16). Catalysed by L-aspartate oxidase: EN18_15380.
